One subsystem of Tdel_smetana (saranicolesousa/S4WC), a genome-scale metabolic model of an organism or community that the file does not name: 13 reactions and 12 genes.
The model file names no subsystems; reactions are grouped by the subsystem or pathway that their identifiers have in BiGG, VMH, KEGG or MetaCyc, so a group may be only a fragment of its pathway.

- phosphate + N-ribosylnicotinamide <-> H+ + nicotinamide + alpha-D-ribose 1-phosphate(2-) in the cytosol. N-Ribosylnicotinamide:orthophosphate ribosyltransferase (2.4.2.1), encoded by CCE91098.
- H2O + nicotinamide -> ammonium + nicotinate in the cytosol. Nicotinamide amidohydrolase (3.5.1.19), encoded by CCE93086.
- H+ + nicotinate + alpha-D-ribose 1-phosphate(2-) <-> D-ribosylnicotinate + phosphate in the cytosol. Nicotinate D-ribonucleoside:orthophosphate ribosyltransferase (2.4.2.1), encoded by CCE91098.
- ATP(4-) + D-ribosylnicotinate -> ADP(3-) + H+ + nicotinate D-ribonucleotide(2-) in the cytosol. ATP:D-ribosylnicotinate 5-phosphotransferase (2.7.1.173), encoded by CCE92233 or CCE91559.
- nicotinate D-ribonucleotide(2-) + diphosphate(3-) + CO2 <-> quinolinate(2-) + 5-O-phosphonato-alpha-D-ribofuranosyl diphosphate(5-) + 2 H+ in the cytosol. Nicotinate-nucleotide:pyrophosphate phosphoribosyltransferase (carboxylating) (EC 2.4.2.19), encoded by CCE92215.
- ATP(4-) + H2O + nicotinate + 5-O-phosphonato-alpha-D-ribofuranosyl diphosphate(5-) -> ADP(3-) + nicotinate D-ribonucleotide(2-) + phosphate + diphosphate(3-) in the cytosol. 5-phospho-D-ribose 1-diphosphate:nicotinate ligase (ADP. diphosphate-forming) (6.3.4.21), encoded by CCE89903.
- ATP(4-) + H+ + nicotinate D-ribonucleotide(2-) -> deamido-NAD(2-) + diphosphate(3-) in the cytosol. ATP:nicotinamide-nucleotide adenylyltransferase (2.7.7.1|2.7.7.18), encoded by CCE91889.
- ATP(4-) + deamido-NAD(2-) + L-glutamine zwitterion + H2O -> AMP(2-) + L-glutamate + H+ + NAD(1-) + diphosphate(3-) in the cytosol. Deamido-NAD+:L-glutamine amido-ligase (AMP-forming) (6.3.5.1), encoded by CCE92513.
- ATP(4-) + NAD(1-) -> ADP(3-) + H+ + NADP(3-) in the cytosol. ATP:NAD+ 2'-phosphotransferase (2.7.1.23), encoded by CCE91144.
- H2O + NAD(1-) -> AMP(2-) + 2 H+ + NMN(-) in the cytosol. NAD+ phosphohydrolase (3.6.1.9|3.6.1.22), encoded by CCE92767.
- ATP(4-) + H+ + NMN(-) -> NAD(1-) + diphosphate(3-) in the cytosol. ATP:nicotinamide-nucleotide adenylyltransferase (2.7.7.1|2.7.7.18), encoded by CCE91889.
- H2O + D-ribosylnicotinate <-> H+ + nicotinate + D-ribose in the cytosol. nicotinate D-ribonucleoside ribohydrolase (3.2.2.3), encoded by CCE89688.
- ATP(4-) + N-ribosylnicotinamide -> ADP(3-) + H+ + NMN(-) in the cytosol. ATP:N-ribosylnicotinamide 5'-phosphotransferase (2.7.1.22), encoded by CCE90631.

Subsystem: Nicotinate and nicotinamide metabolism